983706.0 (lanl/friendlyNets): One carbon pool by folate
Organism: Bifidobacterium reuteri
8 reactions and 6 genes.
The model file names no subsystems; reactions are grouped by the subsystem or pathway that their identifiers have in BiGG, VMH, KEGG or MetaCyc, so a group may be only a fragment of its pathway.

reaction | equation | compartment | EC | gene rule | PMID
5-methyltetrahydrofolate:NADP+ oxidoreductase | 5-Methyltetrahydrofolate + NADP <-> 5-10-Methylenetetrahydrofolate + NADPH + H+ | cytosol | 1.5.1.20 | WP_150335274.1 | -
5,10-methylenetetrahydrofolate:NADP+ oxidoreductase | NADP + 5-10-Methylenetetrahydrofolate <-> 5-10-Methenyltetrahydrofolate + NADPH | cytosol | 1.5.1.5 | WP_140462468.1 | -
5,10-Methenyltetrahydrofolate 5-hydrolase(decyclizing) | H2O + 5-10-Methenyltetrahydrofolate <-> H+ + 10-Formyltetrahydrofolate | cytosol | 3.5.4.9 | WP_140462468.1 | -
S-Aminomethyldihydrolipoylprotein:(6S)-tetrahydrofolate aminomethyltransferase (ammonia-forming) | H2O + 5-10-Methenyltetrahydrofolate <-> H+ + 5-Formyltetrahydrofolate | cytosol | 2.1.2.10 | WP_044088562.1 | -
5-Formyltetrahydrofolate cyclo-ligase (ADP-forming) | 5-Formyltetrahydrofolate + ATP -> ADP + Phosphate + 5-10-Methenyltetrahydrofolate | cytosol | 6.3.3.2 | WP_223847832.1 | -
Formate:tetrahydrofolate ligase (ADP-forming) | ATP + Formate + Tetrahydrofolate -> ADP + Phosphate + 10-Formyltetrahydrofolate | cytosol | 6.3.4.3 | WP_150336051.1 | -
5,6,7,8-Tetrahydrofolate:NADP+ oxidoreductase | NADP + Tetrahydrofolate <-> NADPH + H+ + Dihydrofolate | cytosol | 1.5.1.3 | WP_140462666.1 | -
Dihydrofolate:NADP+ oxidoreductase | Dihydrofolate + NADP <-> Folate + NADPH + H+ | cytosol | 1.5.1.3 | WP_140462666.1 | -